Pathway: Vitamin B6 metabolism - Helicobacter pylori oki673
KEGG pathway hpyg00750
Organism: Helicobacter pylori oki673 (Prokaryotes > Bacteria > Campylobacterota > Helicobacter)
Projected from a reference pathway through KEGG orthologs, so not all of it need apply to this organism.
Only part of this genome's gene assignments is listed here.
Class: Metabolism > Metabolism of cofactors and vitamins

## Reactions
  O-Phospho-4-hydroxy-L-threonine => 2-Amino-3-oxo-4-phosphonooxybutyrate. O-Phospho-4-hydroxy-L-threonine + NAD+ <=> 2-Amino-3-oxo-4-phosphonooxybutyrate + NADH + H+ (R05681, EC 1.1.1.262). Catalysed by 4-hydroxythreonine-4-phosphate dehydrogenase: pdxA (HPOKI673_00040).
  2-Amino-3-oxo-4-phosphonooxybutyrate => 3-Amino-2-oxopropyl phosphate. 2-Amino-3-oxo-4-phosphonooxybutyrate <=> 3-Amino-2-oxopropyl phosphate + CO2 (R07406, EC 1.1.1.262). Catalysed by 4-hydroxythreonine-4-phosphate dehydrogenase: pdxA.
  3-Amino-2-oxopropyl phosphate => Pyridoxine phosphate. 3-Amino-2-oxopropyl phosphate + 1-Deoxy-D-xylulose 5-phosphate <=> Pyridoxine phosphate + Orthophosphate + 2 H2O (R05838, EC 2.6.99.2). Catalysed by pyridoxine 5-phosphate synthase: HPOKI673_00045.
  O-Phospho-4-hydroxy-L-threonine => 4-Hydroxy-L-threonine. O-Phospho-4-hydroxy-L-threonine + H2O <=> 4-Hydroxy-L-threonine + Orthophosphate (R05086, EC 4.2.3.1). Catalysed by threonine synthase: HPOKI673_00570.
